Transport, extracellular in Actinomyces radingae DSM 9169
Subsystem of EMBL GEMs Actinomyces radingae DSM 9169, a genome-scale metabolic model of Actinomyces radingae DSM 9169. It holds 29 reactions and 17 genes.
The model file names no subsystems; reactions are grouped by the subsystem or pathway that their identifiers have in BiGG, VMH, KEGG or MetaCyc, so a group may be only a fragment of its pathway.

1. 4 aminobutyrate reversible transport in via proton symport (ABUTt2r)
   4-Aminobutanoate [extracellular space] + H+ [extracellular space] <-> 4-Aminobutanoate [cytosol] + H+ [cytosol]
   Genes: WP_058237506.1

2. Acetaldehyde reversible transport (ACALDt)
   Acetaldehyde [extracellular space] <-> Acetaldehyde [cytosol]
   Genes: none (spontaneous)

3. L alanine reversible transport via proton symport (ALAt2r)
   L-Alanine [extracellular space] + H+ [extracellular space] <-> L-Alanine [cytosol] + H+ [cytosol]
   Genes: WP_058236319.1

4. Choline transport via proton symport (CHLt2)
   Choline [extracellular space] + H+ [extracellular space] <-> Choline [cytosol] + H+ [cytosol]
   Genes: WP_092649152.1

5. CO2 transporter via diffusion (CO2t)
   CO2 [extracellular space] <-> CO2 [cytosol]
   Genes: none (spontaneous)

6. Cytidine transport in via sodium symport (CYTDt4)
   Cytidine [extracellular space] + Sodium [extracellular space] -> Cytidine [cytosol] + Sodium [cytosol]

7. Deoxyadenosine transport in via proton symport (DADNt2)
   Deoxyadenosine [extracellular space] + H+ [extracellular space] -> Deoxyadenosine [cytosol] + H+ [cytosol]
   Genes: WP_092649076.1

8. M-diaminopimelic acid ABC transport (DAPabc)
   ATP [cytosol] + H2O [cytosol] + Meso-2,6-Diaminoheptanedioate [extracellular space] -> Meso-2,6-Diaminoheptanedioate [cytosol] + ADP [cytosol] + H+ [cytosol] + Phosphate [cytosol]

9. Deoxyribose transport via ABC system (DRIBabc)
   ATP [cytosol] + H2O [cytosol] + Deoxyribose [extracellular space] -> ADP [cytosol] + H+ [cytosol] + Phosphate [cytosol] + Deoxyribose [cytosol]

10. L-fucose transport via proton symport (FUCt)
   L-Fucose [extracellular space] + H+ [extracellular space] <-> L-Fucose [cytosol] + H+ [cytosol]

11. Fumarate transport via proton symport (3 H) (FUMt2_3)
   Fumarate [extracellular space] + 3 H+ [extracellular space] -> Fumarate [cytosol] + 3 H+ [cytosol]
   Genes: WP_058236587.1

12. Glycine reversible transport via proton symport (GLYt2r)
   Glycine [extracellular space] + H+ [extracellular space] <-> Glycine [cytosol] + H+ [cytosol]
   Genes: WP_058236319.1

13. Guanosine transport in via proton symport (GSNt2)
   Guanosine [extracellular space] + H+ [extracellular space] -> Guanosine [cytosol] + H+ [cytosol]
   Genes: WP_092649076.1

14. Guanine reversible transport via proton symport (GUAt2r)
   Guanine [extracellular space] + H+ [extracellular space] -> Guanine [cytosol] + H+ [cytosol]
   Genes: WP_092648823.1

15. H2O transport via diffusion (H2Ot)
   H2O [extracellular space] <-> H2O [cytosol]
   Genes: none (spontaneous)

16. H2St
   Hydrogen sulfide [extracellular space] <-> Hydrogen sulfide [cytosol]
   Genes: none (spontaneous)

17. Hypoxanthine reversible transport via proton symport (HXANt2r)
   H+ [extracellular space] + Hypoxanthine [extracellular space] -> H+ [cytosol] + Hypoxanthine [cytosol]
   Genes: WP_092648823.1

18. Potassium reversible transport  via proton symport (Kt2r)
   H+ [extracellular space] + Potassium [extracellular space] -> H+ [cytosol] + Potassium [cytosol]
   Genes: WP_058237217.1 or (WP_058237217.1 and WP_082628574.1)

19. L lysine reversible transport via proton symport (LYSt2r)
   H+ [extracellular space] + L-Lysine [extracellular space] -> H+ [cytosol] + L-Lysine [cytosol]
   Genes: WP_058236345.1

20. Melibiose transport in via symport (MELIBt2)
   H+ [extracellular space] + Melibiose [extracellular space] -> H+ [cytosol] + Melibiose [cytosol]
   Genes: WP_058237383.1

21. Sodium proton antiporter  HNA is 11 (NAt3_1)
   Sodium [cytosol] + H+ [extracellular space] -> H+ [cytosol] + Sodium [extracellular space]
   Genes: WP_058237344.1 or WP_092648864.1 or WP_092648865.1 or WP_092648866.1

22. Ammonia reversible transport (NH4t)
   Ammonium [extracellular space] <-> Ammonium [cytosol]
   Genes: none (spontaneous)

23. NMN transport via NMN glycohydrolase (NMNt7), EC 3.2.2.14
   H2O [cytosol] + NMN [extracellular space] -> H+ [cytosol] + Nicotinamide [cytosol] + Alpha-D-Ribose 5-phosphate [cytosol]

24. O2 transport  diffusion (O2t)
   O2 [extracellular space] <-> O2 [cytosol]
   Genes: none (spontaneous)

25. Phosphate reversible transport via symport (PIt2r)
   H+ [extracellular space] + Phosphate [extracellular space] <-> H+ [cytosol] + Phosphate [cytosol]
   Genes: WP_070727788.1 or WP_092649029.1

26. L proline reversible transport via proton symport (PROt2r)
   H+ [extracellular space] + L-Proline [extracellular space] <-> H+ [cytosol] + L-Proline [cytosol]
   Genes: WP_092648931.1

27. Putrescine transport in via proton symport, reversible (PTRCt2)
   H+ [extracellular space] + Putrescine [extracellular space] -> H+ [cytosol] + Putrescine [cytosol]

28. Thiamine transport in via proton symport (THMt2)
   H+ [extracellular space] + Thiamin [extracellular space] -> H+ [cytosol] + Thiamin [cytosol]

29. Xanthosine transport in via proton symport (XTSNt2)
   H+ [extracellular space] + Xanthosine [extracellular space] <-> H+ [cytosol] + Xanthosine [cytosol]
   Genes: WP_092649076.1